glycogen degradation II in an organism or community that the file does not name
Subsystem of output_orthofinder_from_HS (PaulineGHG/aucomana), a genome-scale metabolic model of an organism or community that the file does not name. It holds 5 reactions and 5 genes.

- D-glucopyranose + ATP => D-glucopyranose 6-phosphate + ADP + H+ in the cytosol. glucokinase, encoded by c2927.
- α-D-glucopyranose 1-phosphate <=> D-glucopyranose 6-phosphate in the cytosol. phosphoglucomutase, alpha-D-glucose phosphate-specific, encoded by c0775.
- a glycogen + phosphate => an α-limit dextrin + α-D-glucopyranose 1-phosphate in the cytosol. maltodextrin phosphorylase, encoded by (c4215) or (c4194).
- an α-limit dextrin => a debranched α-limit dextrin in the cytosol. 4-alpha-glucanotransferase, encoded by c4193.
- a debranched α-limit dextrin + phosphate => α-D-glucopyranose 1-phosphate in the cytosol. maltodextrin phosphorylase, encoded by (c4215) or (c4194).